Histidine metabolism in Yersinia enterocolitica subsp palearctica 647 5307
Subsystem of AGORA2 Yersinia enterocolitica subsp palearctica 647 5307, a genome-scale metabolic model of Yersinia enterocolitica subsp palearctica 647 5307, version 2.01. It holds 21 reactions and 29 genes.

1. ATP phosphoribosyltransferase (ATPPRT), EC 2.4.2.17
   ATP + 5-Phospho-alpha-D-ribose 1-diphosphate -> Diphosphate + 1-(5-Phosphoribosyl)-ATP  (cytosol)
   Genes: 940288.3.2932_1.peg
   MetaNetX MNXR68424

2. phosphoribosyl-ATP pyrophosphatase (PRATPP), EC 3.6.1.31
   H2O + 1-(5-Phosphoribosyl)-ATP -> H+ + Diphosphate + 1-(5-Phosphoribosyl)-AMP  (cytosol)
   Genes: 940288.3.2939_5_4.peg
   MetaNetX MNXR4426

3. phosphoribosyl-AMP cyclohydrolase (PRAMPC), EC 3.5.4.19
   H2O + 1-(5-Phosphoribosyl)-AMP -> 1-(5-Phosphoribosyl)-5-[(5-phosphoribosylamino)methylideneamino]imidazole-4-carboxamide  (cytosol)
   Genes: 940288.3.2939_5_4.peg
   MetaNetX MNXR4424

4. 1-(5-phosphoribosyl)-5-[(5-phosphoribosylamino)methylideneamino)imidazole-4-carboxamide isomerase (PRMICI), EC 5.3.1.16
   1-(5-Phosphoribosyl)-5-[(5-phosphoribosylamino)methylideneamino]imidazole-4-carboxamide <-> 5-[(5-phospho-1-deoxyribulos-1-ylamino)methylideneamino]-1-(5-phosphoribosyl)imidazole-4-carboxamide  (cytosol)
   Genes: 940288.3.2937_6.peg
   MetaNetX MNXR4439

5. Imidazole-glycerol-3-phosphate synthase (IG3PS), EC 2.4.2.-
   L-glutamine + 5-[(5-phospho-1-deoxyribulos-1-ylamino)methylideneamino]-1-(5-phosphoribosyl)imidazole-4-carboxamide -> 5-Amino-1-(5-Phospho-D-ribosyl)imidazole-4-carboxamide + D-erythro-1-(Imidazol-4-yl)glycerol 3-phosphate + L-glutamate + H+  (cytosol)
   Genes: 940288.3.2936_7.peg
   MetaNetX MNXR31741

6. imidazoleglycerol-phosphate dehydratase (IGPDH), EC 4.2.1.19
   D-erythro-1-(Imidazol-4-yl)glycerol 3-phosphate -> H2O + 3-(Imidazol-4-yl)-2-oxopropyl phosphate  (cytosol)
   Genes: 940288.3.2935_11_8.peg
   MetaNetX MNXR3090

7. Histidinol-phosphate aminotransferase (EC 2.6.1.9) (HSTPTr)
   2-Oxoglutarate + L-Histidinol phosphate <-> L-glutamate + 3-(Imidazol-4-yl)-2-oxopropyl phosphate  (cytosol)
   Genes: 940288.3.2934_9.peg or 940288.3.4277_9.peg
   MetaNetX MNXR31722

8. histidinol-phosphatase (HISTP), EC 3.1.3.15
   H2O + L-Histidinol phosphate -> L-Histidinol + phosphate  (cytosol)
   Genes: 940288.3.2935_11_8.peg
   MetaNetX MNXR2969

9. histidinol dehydrogenase (HISTD), EC 1.1.1.23
   H2O + L-Histidinol + 2 NAD+ -> 3 H+ + L-histidine + 2 NADH  (cytosol)
   Genes: 940288.3.2933_15.peg
   MetaNetX MNXR2968

10. Histidase (HISD), EC 4.3.1.3
   L-histidine -> Ammonium + Urocanate  (cytosol)
   Genes: YEPA_RS06175 or YEPA_RS16365 or WP_005158334.1 or WP_005165258.1
   MetaNetX MNXR83116

11. Urocanase (URCN), EC 4.2.1.49
   H2O + Urocanate -> 4-Imidazolone-5-propanoate  (cytosol)
   Genes: YEPA_RS06180 or WP_005165260.1
   KEGG R02914; MetaNetX MNXR105150

12. Imidazolonepropionase (IZPN), EC 3.5.2.7
   4-Imidazolone-5-propanoate + H2O -> N-Formimidoyl-L-glutamate + H+  (cytosol)
   Genes: YEPA_RS10840 or WP_005166440.1
   Rhea 23663; KEGG R02288; MetaNetX MNXR100896

13. formimidoylglutamase (FGLU), EC 3.5.3.8
   N-Formimidoyl-L-glutamate + H2O + H+ -> Formamide + L-glutamate  (cytosol)
   Genes: YEPA_RS20210
   MetaNetX MNXR33152

14. N-Formimino-L-glutamate iminohydrolase (NFLGLNH), EC 3.5.3.8
   N-Formimidoyl-L-glutamate + H2O + H+ <-> N-Formyl-L-glutamate + Ammonium  (cytosol)
   Genes: YEPA_RS10850
   MetaNetX MNXR93753

15. Nforglu[c] amidohydrolase irreversible (NFORGLUAHi)
   H2O + N-Formyl-L-glutamate -> Formate + L-glutamate  (cytosol)
   Genes: WP_005166438.1 or YEPA_RS10835

16. N-Formyl-L-aspartate amidohydrolase (NFASPAH)
   H2O + N-Formyl-L-aspartate <-> L-aspartate + Formate  (cytosol)
   Genes: YEPA_RS11235

17. Histidine Decarboxylase (HISDC), EC 4.1.1.22, 4.1.1.28
   H+ + L-histidine -> CO2 + Histamine  (cytosol)
   Genes: YEPA_RS00880 or WP_005163850.1
   Rhea 20843; KEGG R01167; MetaNetX MNXR100581

18. L-histidinol:NAD+ oxidoreductase (HISTDOX)
   L-Histidinol + NAD+ <-> H+ + L-Histidinal + NADH  (cytosol)
   Genes: (WP_005157762.1 or YEPA_RS14815) or (YEPA_RS14815 or WP_005157762.1)
   MetaNetX MNXR58251

19. L-histidinal:NAD+ oxidoreductase (HISTLOX)
   H2O + L-Histidinal + NAD+ -> 2 H+ + L-histidine + NADH  (cytosol)
   Genes: (WP_005157762.1 or YEPA_RS14815) or (WP_005157762.1 or YEPA_RS14815)
   MetaNetX MNXR59227

20. Imidazole Acetaldeyde Dehydrogenase (IMACTD), EC 1.2.1.3
   H2O + imidazole-4-acetaldehyde + NAD+ -> 2 H+ + imidazol-4-ylacetate + NADH  (cytosol)
   Genes: WP_005157703.1 or WP_005162909.1
   Rhea 31062; KEGG R04065; MetaNetX MNXR95745

21. iad[c] amidohydrolase (INHINDH), EC 3.5.1.4
   H2O + Indole-3-acetamide -> indole-3-acetate + Ammonium  (cytosol)
   Genes: YEPA_RS17335 or YEPA_RS17690
   MetaNetX MNXR81679

Genes: 940288.3.2932_1.peg, YEPA_RS20210, YEPA_RS06175, YEPA_RS16365, WP_005158334.1, WP_005165258.1, YEPA_RS00880, WP_005163850.1, 940288.3.2933_15.peg, WP_005157762.1, YEPA_RS14815, 940288.3.2935_11_8.peg, 940288.3.2934_9.peg, 940288.3.4277_9.peg, 940288.3.2936_7.peg, WP_005157703.1, WP_005162909.1, YEPA_RS17335, YEPA_RS17690, YEPA_RS10840, WP_005166440.1, YEPA_RS11235, YEPA_RS10850, WP_005166438.1, YEPA_RS10835, 940288.3.2939_5_4.peg, 940288.3.2937_6.peg, YEPA_RS06180, WP_005165260.1